Transport, periplasmatic in Escherichia coli PA32 (part 6 of 6)
Subsystem of AGORA2 Escherichia coli PA32, a genome-scale metabolic model of Escherichia coli PA32, version 2.01. It holds 1130 reactions.

952. Glucuronate transport in via proton symport SCH 488128, periplasmatic (SCH_488128t2pp)
   proton [periplasm] + SCH 488128 [periplasm] -> proton [cytosol] + SCH 488128 [cytosol]

953. SCH 57871 Glucuronide diffusion extracellular to periplasm (SCH_57871_GLCtex)
   SCH 57871 Glucuronide [extracellular space] <-> SCH 57871 Glucuronide [periplasm]

954. Glucuronate transport in via proton symport SCH 57871 Glucuronide, periplasmatic (SCH_57871_GLCt2pp)
   proton [periplasm] + SCH 57871 Glucuronide [periplasm] -> proton [cytosol] + SCH 57871 Glucuronide [cytosol]

955. beta-glucuronidase reaction product export SCH 57871, periplasmatic (SCH_57871tepp)
   SCH 57871 [cytosol] -> SCH 57871 [periplasm]

956. SCH 57871 diffusion extracellular to periplasm (SCH_57871tex)
   SCH 57871 [extracellular space] <-> SCH 57871 [periplasm]

957. selenite diffusion extracellular to periplasm (SELNItex)
   selenite [extracellular space] <-> selenite [periplasm]

958. selenate diffusion extracellular to periplasm (SELtex)
   selenate [extracellular space] <-> selenate [periplasm]

959. D-serine diffusion extracellular to periplasm (SER_Dtex)
   D-serine [extracellular space] <-> D-serine [periplasm]

960. d_Serine transport via proton symport, periplasmatic (DSERt2rpp)
   proton [periplasm] + D-serine [periplasm] <-> proton [cytosol] + D-serine [cytosol]

961. L-serine diffusion extracellular to periplasm (SER_Ltex)
   L-serine [extracellular space] <-> L-serine [periplasm]

962. Major Facilitator (Mfs) Tcdb:2.A.18.8.1, periplasmatic (r2471pp)
   proton [periplasm] + L-serine [periplasm] -> proton [cytosol] + L-serine [cytosol]

963. Major Facilitator (Mfs) Tcdb:2.A.1.44.1, periplasmatic (r2526pp)
   L-serine [periplasm] <-> L-serine [cytosol]

964. Nw 1689 Acyl Glucuronide diffusion extracellular to periplasm (SFND_1689_GLCtex)
   Nw 1689 Acyl Glucuronide [extracellular space] <-> Nw 1689 Acyl Glucuronide [periplasm]

965. Glucuronate transport in via proton symport Nw 1689 Acyl Glucuronide, periplasmatic (SFND_1689_GLCt2pp)
   proton [periplasm] + Nw 1689 Acyl Glucuronide [periplasm] -> proton [cytosol] + Nw 1689 Acyl Glucuronide [cytosol]

966. beta-glucuronidase reaction product export Nw 1689 (N-Dealkylated Safinamide), periplasmatic (SFND_1689tepp)
   Nw 1689 (N-Dealkylated Safinamide) [cytosol] -> Nw 1689 (N-Dealkylated Safinamide) [periplasm]

967. Nw 1689 (N-Dealkylated Safinamide) diffusion extracellular to periplasm (SFND_1689tex)
   Nw 1689 (N-Dealkylated Safinamide) [extracellular space] <-> Nw 1689 (N-Dealkylated Safinamide) [periplasm]

968. Sulfathiazole Glucuronide diffusion extracellular to periplasm (SFTZ_GLCtex)
   Sulfathiazole Glucuronide [extracellular space] <-> Sulfathiazole Glucuronide [periplasm]

969. Glucuronate transport in via proton symport Sulfathiazole Glucuronide, periplasmatic (SFTZ_GLCt2pp)
   proton [periplasm] + Sulfathiazole Glucuronide [periplasm] -> proton [cytosol] + Sulfathiazole Glucuronide [cytosol]

970. beta-glucuronidase reaction product export Sulfathiazole, periplasmatic (SFTZtepp)
   Sulfathiazole [cytosol] -> Sulfathiazole [periplasm]

971. Sulfathiazole diffusion extracellular to periplasm (SFTZtex)
   Sulfathiazole [extracellular space] <-> Sulfathiazole [periplasm]

972. Siroheme diffusion extracellular to periplasm (SHEMEtex)
   Siroheme [extracellular space] <-> Siroheme [periplasm]

973. Siroheme transport via ABC system, periplasmatic (SHEMEabcpp)
   ATP [cytosol] + Water [cytosol] + Siroheme [periplasm] -> ADP [cytosol] + proton [cytosol] + hydrogenphosphate [cytosol] + Siroheme [cytosol]

974. simvastatin-acyl-glucuronide diffusion extracellular to periplasm (SIMVGLUCtex)
   simvastatin-acyl-glucuronide [extracellular space] <-> simvastatin-acyl-glucuronide [periplasm]

975. Glucuronate transport in via proton symport simvastatin-acyl-glucuronide, periplasmatic (SIMVGLUCt2pp)
   proton [periplasm] + simvastatin-acyl-glucuronide [periplasm] -> proton [cytosol] + simvastatin-acyl-glucuronide [cytosol]

976. 2-Sulfamoylacetylphenol Glucuronide diffusion extracellular to periplasm (SMAP_GLCtex)
   2-Sulfamoylacetylphenol Glucuronide [extracellular space] <-> 2-Sulfamoylacetylphenol Glucuronide [periplasm]

977. Glucuronate transport in via proton symport 2-Sulfamoylacetylphenol Glucuronide, periplasmatic (SMAP_GLCt2pp)
   proton [periplasm] + 2-Sulfamoylacetylphenol Glucuronide [periplasm] -> proton [cytosol] + 2-Sulfamoylacetylphenol Glucuronide [cytosol]

978. beta-glucuronidase reaction product export 2-Sulfamoylacetylphenol, periplasmatic (SMAPtepp)
   2-Sulfamoylacetylphenol [cytosol] -> 2-Sulfamoylacetylphenol [periplasm]

979. 2-Sulfamoylacetylphenol diffusion extracellular to periplasm (SMAPtex)
   2-Sulfamoylacetylphenol [extracellular space] <-> 2-Sulfamoylacetylphenol [periplasm]

980. beta-glucuronidase reaction product export simvastatin dihydroxy acid form, periplasmatic (SMVACIDtepp)
   simvastatin dihydroxy acid form [cytosol] -> simvastatin dihydroxy acid form [periplasm]

981. simvastatin dihydroxy acid form diffusion extracellular to periplasm (SMVACIDtex)
   simvastatin dihydroxy acid form [extracellular space] <-> simvastatin dihydroxy acid form [periplasm]

982. SN38 glucuronide diffusion extracellular to periplasm (SN38Gtex)
   SN38 glucuronide [extracellular space] <-> SN38 glucuronide [periplasm]

983. Glucuronate transport in via proton symport SN38 glucuronide, periplasmatic (SN38Gt2pp)
   proton [periplasm] + SN38 glucuronide [periplasm] -> proton [cytosol] + SN38 glucuronide [cytosol]

984. beta-glucuronidase reaction product export SN-38 (active metabolite of irinotecan), periplasmatic (SN38tepp)
   SN-38 [cytosol] -> SN-38 [periplasm]

985. SN-38 diffusion extracellular to periplasm (SN38tex)
   SN-38 [extracellular space] <-> SN-38 [periplasm]

986. sulfate diffusion extracellular to periplasm (SO4tex)
   sulfate [extracellular space] <-> sulfate [periplasm]

987. sulfate transport in via proton symport, periplasmatic (SO4t2pp)
   proton [periplasm] + sulfate [periplasm] <-> proton [cytosol] + sulfate [cytosol]

988. sulfate transport via ABC system, periplasmatic (SULabcpp), EC 3.6.3.25
   ATP [cytosol] + Water [cytosol] + sulfate [periplasm] -> ADP [cytosol] + proton [cytosol] + hydrogenphosphate [cytosol] + sulfate [cytosol]

989. Spermidine diffusion extracellular to periplasm (SPMDtex)
   Spermidine [extracellular space] <-> Spermidine [periplasm]

990. spermidine transport via ABC system, periplasmatic (SPMDabcpp), EC 3.6.3.31
   ATP [cytosol] + Water [cytosol] + Spermidine [periplasm] -> ADP [cytosol] + proton [cytosol] + hydrogenphosphate [cytosol] + Spermidine [cytosol]

991. Sulfinpyrazone Glucuronide diffusion extracellular to periplasm (SPZ_GLCtex)
   Sulfinpyrazone Glucuronide [extracellular space] <-> Sulfinpyrazone Glucuronide [periplasm]

992. Glucuronate transport in via proton symport Sulfinpyrazone Glucuronide, periplasmatic (SPZ_GLCt2pp)
   proton [periplasm] + Sulfinpyrazone Glucuronide [periplasm] -> proton [cytosol] + Sulfinpyrazone Glucuronide [cytosol]

993. Sulfinpyrazone Sulfone Glucuronide diffusion extracellular to periplasm (SPZ_SFN_GLCtex)
   Sulfinpyrazone Sulfone Glucuronide [extracellular space] <-> Sulfinpyrazone Sulfone Glucuronide [periplasm]

994. Glucuronate transport in via proton symport Sulfinpyrazone Sulfone Glucuronide, periplasmatic (SPZ_SFN_GLCt2pp)
   proton [periplasm] + Sulfinpyrazone Sulfone Glucuronide [periplasm] -> proton [cytosol] + Sulfinpyrazone Sulfone Glucuronide [cytosol]

995. beta-glucuronidase reaction product export Sulfinpyrazone Sulfone, periplasmatic (SPZ_SFNtepp)
   Sulfinpyrazone Sulfone [cytosol] -> Sulfinpyrazone Sulfone [periplasm]

996. Sulfinpyrazone Sulfone diffusion extracellular to periplasm (SPZ_SFNtex)
   Sulfinpyrazone Sulfone [extracellular space] <-> Sulfinpyrazone Sulfone [periplasm]

997. beta-glucuronidase reaction product export Sulfinpyrazone, periplasmatic (SPZtepp)
   Sulfinpyrazone [cytosol] -> Sulfinpyrazone [periplasm]

998. Sulfinpyrazone diffusion extracellular to periplasm (SPZtex)
   Sulfinpyrazone [extracellular space] <-> Sulfinpyrazone [periplasm]

999. Sitagliptin M3 (Ether Glucuronide Conjugate Of A Hydroxylated Derivative) diffusion extracellular to periplasm (STG_M3tex)
   Sitagliptin M3 (Ether Glucuronide Conjugate Of A Hydroxylated Derivative) [extracellular space] <-> Sitagliptin M3 (Ether Glucuronide Conjugate Of A Hydroxylated Derivative) [periplasm]

1000. Glucuronate transport in via proton symport Sitagliptin M3 (Ether Glucuronide Conjugate Of A Hydroxylated Derivative), periplasm... <Preview truncated at 128 characters> (STG_M3t2pp)
   proton [periplasm] + Sitagliptin M3 (Ether Glucuronide Conjugate Of A Hydroxylated Derivative) [periplasm] -> proton [cytosol] + Sitagliptin M3 (Ether Glucuronide Conjugate Of A Hydroxylated Derivative) [cytosol]

1001. Sitagliptin M4 (N-Carbomyl Glucuronide Conjugate) diffusion extracellular to periplasm (STG_M4tex)
   Sitagliptin M4 (N-Carbomyl Glucuronide Conjugate) [extracellular space] <-> Sitagliptin M4 (N-Carbomyl Glucuronide Conjugate) [periplasm]

1002. Glucuronate transport in via proton symport Sitagliptin M4 (N-Carbomyl Glucuronide Conjugate), periplasmatic (STG_M4t2pp)
   proton [periplasm] + Sitagliptin M4 (N-Carbomyl Glucuronide Conjugate) [periplasm] -> proton [cytosol] + Sitagliptin M4 (N-Carbomyl Glucuronide Conjugate) [cytosol]

1003. beta-glucuronidase reaction product export Sitagliptin, periplasmatic (STGtepp)
   Sitagliptin [cytosol] -> Sitagliptin [periplasm]

1004. Sitagliptin diffusion extracellular to periplasm (STGtex)
   Sitagliptin [extracellular space] <-> Sitagliptin [periplasm]

1005. Sucrose diffusion extracellular to periplasm (SUCRtex)
   Sucrose [extracellular space] <-> Sucrose [periplasm]

1006. sucrose transport via PEP:Pyr PTS, periplasmatic (SUCptspp)
   Phosphoenolpyruvate [cytosol] + Sucrose [periplasm] -> Pyruvate [cytosol] + Sucrose 6-phosphate [cytosol]

1007. sulfoacetate diffusion extracellular to periplasm (SULFACtex)
   sulfoacetate [extracellular space] <-> sulfoacetate [periplasm]

1008. sulfoacetate transport via ABC system, periplasmatic (SULFACabcpp)
   ATP [cytosol] + Water [cytosol] + sulfoacetate [periplasm] -> ADP [cytosol] + proton [cytosol] + hydrogenphosphate [cytosol] + sulfoacetate [cytosol]

1009. S-4-Hydroxywarfarin Glucuronate diffusion extracellular to periplasm (S_4OH_WARF_GLCtex)
   S-4-Hydroxywarfarin Glucuronate [extracellular space] <-> S-4-Hydroxywarfarin Glucuronate [periplasm]

1010. Glucuronate transport in via proton symport S-4-Hydroxywarfarin Glucuronate, periplasmatic (S_4OH_WARF_GLCt2pp)
   S-4-Hydroxywarfarin Glucuronate [periplasm] + proton [periplasm] -> S-4-Hydroxywarfarin Glucuronate [cytosol] + proton [cytosol]

1011. beta-glucuronidase reaction product export S-4-Hydroxywarfarin, periplasmatic (S_4OH_WARFtepp)
   S-4-Hydroxywarfarin [cytosol] -> S-4-Hydroxywarfarin [periplasm]

1012. S-4-Hydroxywarfarin diffusion extracellular to periplasm (S_4OH_WARFtex)
   S-4-Hydroxywarfarin [extracellular space] <-> S-4-Hydroxywarfarin [periplasm]

1013. S-6-Hydroxywarfarin Glucuronate diffusion extracellular to periplasm (S_6OH_WARF_GLCtex)
   S-6-Hydroxywarfarin Glucuronate [extracellular space] <-> S-6-Hydroxywarfarin Glucuronate [periplasm]

1014. Glucuronate transport in via proton symport S-6-Hydroxywarfarin Glucuronate, periplasmatic (S_6OH_WARF_GLCt2pp)
   S-6-Hydroxywarfarin Glucuronate [periplasm] + proton [periplasm] -> S-6-Hydroxywarfarin Glucuronate [cytosol] + proton [cytosol]

1015. beta-glucuronidase reaction product export S-6-Hydroxywarfarin, periplasmatic (S_6OH_WARFtepp)
   S-6-Hydroxywarfarin [cytosol] -> S-6-Hydroxywarfarin [periplasm]

1016. S-6-Hydroxywarfarin diffusion extracellular to periplasm (S_6OH_WARFtex)
   S-6-Hydroxywarfarin [extracellular space] <-> S-6-Hydroxywarfarin [periplasm]

1017. D-Tagaturonate diffusion extracellular to periplasm (TAGURtex)
   D-Tagaturonate [extracellular space] <-> D-Tagaturonate [periplasm]

1018. D-Tagaturonate transport via ABC system, periplasmatic (TAGURabcpp)
   ATP [cytosol] + Water [cytosol] + D-Tagaturonate [periplasm] -> ADP [cytosol] + proton [cytosol] + hydrogenphosphate [cytosol] + D-Tagaturonate [cytosol]

1019. N-(2-Methyl-3-Chlorophenyl)-Anthranilic Acid diffusion extracellular to periplasm (TATtex)
   N-(2-Methyl-3-Chlorophenyl)-Anthranilic Acid [extracellular space] <-> N-(2-Methyl-3-Chlorophenyl)-Anthranilic Acid [periplasm]

1020. Glucuronate transport in via proton symport N-(2-Methyl-3-Chlorophenyl)-Anthranilic Acid, periplasmatic (TATt2pp)
   proton [periplasm] + N-(2-Methyl-3-Chlorophenyl)-Anthranilic Acid [periplasm] -> proton [cytosol] + N-(2-Methyl-3-Chlorophenyl)-Anthranilic Acid [cytosol]

1021. Taurine diffusion extracellular to periplasm (TAURtex)
   Taurine [extracellular space] <-> Taurine [periplasm]

1022. taurine transport via ABC system, periplasmatic (TAURabcpp), EC 3.6.3.36
   ATP [cytosol] + Water [cytosol] + Taurine [periplasm] -> ADP [cytosol] + proton [cytosol] + hydrogenphosphate [cytosol] + Taurine [cytosol]

1023. Troglitazone Glucuronide diffusion extracellular to periplasm (TGZ_GLCtex)
   Troglitazone Glucuronide [extracellular space] <-> Troglitazone Glucuronide [periplasm]

1024. Glucuronate transport in via proton symport Troglitazone Glucuronide, periplasmatic (TGZ_GLCt2pp)
   proton [periplasm] + Troglitazone Glucuronide [periplasm] -> proton [cytosol] + Troglitazone Glucuronide [cytosol]

1025. beta-glucuronidase reaction product export Troglitazone, periplasmatic (TGZtepp)
   Troglitazone [cytosol] -> Troglitazone [periplasm]

1026. Troglitazone diffusion extracellular to periplasm (TGZtex)
   Troglitazone [extracellular space] <-> Troglitazone [periplasm]

1027. Tetrahydrofolate secretion, periplasmatic (THFtepp)
   5,6,7,8-Tetrahydrofolate [cytosol] -> 5,6,7,8-Tetrahydrofolate [periplasm]

1028. 5,6,7,8-Tetrahydrofolate diffusion extracellular to periplasm (THFtex)
   5,6,7,8-Tetrahydrofolate [extracellular space] <-> 5,6,7,8-Tetrahydrofolate [periplasm]

1029. Thiamin diffusion extracellular to periplasm (THMtex)
   Thiamin [extracellular space] <-> Thiamin [periplasm]

1030. thiamine transport via ABC system, periplasmatic (THMabcpp)
   ATP [cytosol] + Water [cytosol] + Thiamin [periplasm] -> ADP [cytosol] + proton [cytosol] + hydrogenphosphate [cytosol] + Thiamin [cytosol]

1031. Thiamine export via diffusion, periplasmatic (THMtepp)
   Thiamin [cytosol] -> Thiamin [periplasm]

1032. L-threonine diffusion extracellular to periplasm (THR_Ltex)
   L-threonine [extracellular space] <-> L-threonine [periplasm]

1033. L-threonine reversible transport via proton symport, periplasmatic (THRt2rpp)
   proton [periplasm] + L-threonine [periplasm] <-> proton [cytosol] + L-threonine [cytosol]

1034. beta-glucuronidase reaction product export thiomethyl-sulphoxide-conjugate-acetaminophen, periplasmatic (THSACMPtepp)
   thiomethyl-sulphoxide-conjugate-acetaminophen [cytosol] -> thiomethyl-sulphoxide-conjugate-acetaminophen [periplasm]

1035. thiomethyl-sulphoxide-conjugate-acetaminophen diffusion extracellular to periplasm (THSACMPtex)
   thiomethyl-sulphoxide-conjugate-acetaminophen [extracellular space] <-> thiomethyl-sulphoxide-conjugate-acetaminophen [periplasm]

1036. Thymidine diffusion extracellular to periplasm (THYMDtex)
   Thymidine [extracellular space] <-> Thymidine [periplasm]

1037. Thymidine Transport in via Proton Symport Reversible, periplasmatic (THMDt2rpp)
   proton [periplasm] + Thymidine [periplasm] <-> proton [cytosol] + Thymidine [cytosol]

1038. Thymidine Transport in via Sodium Symport, periplasmatic (THMDt4pp)
   Sodium [periplasm] + Thymidine [periplasm] -> Sodium [cytosol] + Thymidine [cytosol]

1039. beta-glucuronidase reaction product export Tolfenamic Acid 1A, periplasmatic (TLF_A_1Atepp)
   Tolfenamic Acid 1A [cytosol] -> Tolfenamic Acid 1A [periplasm]

1040. Tolfenamic Acid 1A diffusion extracellular to periplasm (TLF_A_1Atex)
   Tolfenamic Acid 1A [extracellular space] <-> Tolfenamic Acid 1A [periplasm]

1041. beta-glucuronidase reaction product export Tolfenamic Acid 1B, periplasmatic (TLF_A_1Btepp)
   Tolfenamic Acid 1B [cytosol] -> Tolfenamic Acid 1B [periplasm]

1042. Tolfenamic Acid 1B diffusion extracellular to periplasm (TLF_A_1Btex)
   Tolfenamic Acid 1B [extracellular space] <-> Tolfenamic Acid 1B [periplasm]

1043. beta-glucuronidase reaction product export Tolfenamic Acid 1X, periplasmatic (TLF_A_1Xtepp)
   Tolfenamic Acid 1X [cytosol] -> Tolfenamic Acid 1X [periplasm]

1044. Tolfenamic Acid 1X diffusion extracellular to periplasm (TLF_A_1Xtex)
   Tolfenamic Acid 1X [extracellular space] <-> Tolfenamic Acid 1X [periplasm]

1045. beta-glucuronidase reaction product export Tolfenamic Acid 2A, periplasmatic (TLF_A_2Atepp)
   Tolfenamic Acid 2A [cytosol] -> Tolfenamic Acid 2A [periplasm]

1046. Tolfenamic Acid 2A diffusion extracellular to periplasm (TLF_A_2Atex)
   Tolfenamic Acid 2A [extracellular space] <-> Tolfenamic Acid 2A [periplasm]

1047. beta-glucuronidase reaction product export Tolfenamic Acid 2, periplasmatic (TLF_A_2tepp)
   Tolfenamic Acid 2 [cytosol] -> Tolfenamic Acid 2 [periplasm]

1048. Tolfenamic Acid 2 diffusion extracellular to periplasm (TLF_A_2tex)
   Tolfenamic Acid 2 [extracellular space] <-> Tolfenamic Acid 2 [periplasm]

1049. beta-glucuronidase reaction product export Tolfenamic Acid 3, periplasmatic (TLF_A_3tepp)
   Tolfenamic Acid 3 [cytosol] -> Tolfenamic Acid 3 [periplasm]

1050. Tolfenamic Acid 3 diffusion extracellular to periplasm (TLF_A_3tex)
   Tolfenamic Acid 3 [extracellular space] <-> Tolfenamic Acid 3 [periplasm]

1051. beta-glucuronidase reaction product export Tolfenamic Acid 4, periplasmatic (TLF_A_4tepp)
   Tolfenamic Acid 4 [cytosol] -> Tolfenamic Acid 4 [periplasm]

1052. Tolfenamic Acid 4 diffusion extracellular to periplasm (TLF_A_4tex)
   Tolfenamic Acid 4 [extracellular space] <-> Tolfenamic Acid 4 [periplasm]

1053. N-(2-Hydroxymethyl-3-Chlorophenyl)-Anthranilic Acid  diffusion extracellular to periplasm (TLF_A_M1tex)
   N-(2-Hydroxymethyl-3-Chlorophenyl)-Anthranilic Acid [extracellular space] <-> N-(2-Hydroxymethyl-3-Chlorophenyl)-Anthranilic Acid [periplasm]

1054. Glucuronate transport in via proton symport N-(2-Hydroxymethyl-3-Chlorophenyl)-Anthranilic Acid, periplasmatic (TLF_A_M1t2pp)
   proton [periplasm] + N-(2-Hydroxymethyl-3-Chlorophenyl)-Anthranilic Acid [periplasm] -> proton [cytosol] + N-(2-Hydroxymethyl-3-Chlorophenyl)-Anthranilic Acid [cytosol]

1055. N-(2-Hydroxymethyl-3-Chloro-4-Hydroxyphenyl)-Anthranilic Acid  diffusion extracellular to periplasm (TLF_A_M2tex)
   N-(2-Hydroxymethyl-3-Chloro-4-Hydroxyphenyl)-Anthranilic Acid [extracellular space] <-> N-(2-Hydroxymethyl-3-Chloro-4-Hydroxyphenyl)-Anthranilic Acid [periplasm]

1056. Glucuronate transport in via proton symport N-(2-Hydroxymethyl-3-Chloro-4-Hydroxyphenyl)-Anthranilic Acid, periplasmatic (TLF_A_M2t2pp)
   proton [periplasm] + N-(2-Hydroxymethyl-3-Chloro-4-Hydroxyphenyl)-Anthranilic Acid [periplasm] -> proton [cytosol] + N-(2-Hydroxymethyl-3-Chloro-4-Hydroxyphenyl)-Anthranilic Acid [cytosol]

1057. N-(2-Formyl-3-Chlorophenyl) Anthranilic Acid  diffusion extracellular to periplasm (TLF_A_M3tex)
   N-(2-Formyl-3-Chlorophenyl) Anthranilic Acid [extracellular space] <-> N-(2-Formyl-3-Chlorophenyl) Anthranilic Acid [periplasm]

1058. Glucuronate transport in via proton symport N-(2-Formyl-3-Chlorophenyl) Anthranilic Acid, periplasmatic (TLF_A_M3t2pp)
   proton [periplasm] + N-(2-Formyl-3-Chlorophenyl) Anthranilic Acid [periplasm] -> proton [cytosol] + N-(2-Formyl-3-Chlorophenyl) Anthranilic Acid [cytosol]

1059. Tolfenamic Acid M4A diffusion extracellular to periplasm (TLF_A_M4Atex)
   Tolfenamic Acid M4A [extracellular space] <-> Tolfenamic Acid M4A [periplasm]

1060. Glucuronate transport in via proton symport Tolfenamic Acid M4A, periplasmatic (TLF_A_M4At2pp)
   proton [periplasm] + Tolfenamic Acid M4A [periplasm] -> proton [cytosol] + Tolfenamic Acid M4A [cytosol]

1061. N-(2-Methyl-3- Chloro-4-Hydroxyphenyl)-Anthranilic Acid  diffusion extracellular to periplasm (TLF_A_M4tex)
   N-(2-Methyl-3- Chloro-4-Hydroxyphenyl)-Anthranilic Acid [extracellular space] <-> N-(2-Methyl-3- Chloro-4-Hydroxyphenyl)-Anthranilic Acid [periplasm]

1062. Glucuronate transport in via proton symport N-(2-Methyl-3- Chloro-4-Hydroxyphenyl)-Anthranilic Acid, periplasmatic (TLF_A_M4t2pp)
   proton [periplasm] + N-(2-Methyl-3- Chloro-4-Hydroxyphenyl)-Anthranilic Acid [periplasm] -> proton [cytosol] + N-(2-Methyl-3- Chloro-4-Hydroxyphenyl)-Anthranilic Acid [cytosol]

1063. Tolfenamic Acid M5A diffusion extracellular to periplasm (TLF_A_M5Atex)
   Tolfenamic Acid M5A [extracellular space] <-> Tolfenamic Acid M5A [periplasm]

1064. Glucuronate transport in via proton symport Tolfenamic Acid M5A, periplasmatic (TLF_A_M5At2pp)
   proton [periplasm] + Tolfenamic Acid M5A [periplasm] -> proton [cytosol] + Tolfenamic Acid M5A [cytosol]

1065. Tolfenamic Acid M5B diffusion extracellular to periplasm (TLF_A_M5Btex)
   Tolfenamic Acid M5B [extracellular space] <-> Tolfenamic Acid M5B [periplasm]

1066. Glucuronate transport in via proton symport Tolfenamic Acid M5B, periplasmatic (TLF_A_M5Bt2pp)
   proton [periplasm] + Tolfenamic Acid M5B [periplasm] -> proton [cytosol] + Tolfenamic Acid M5B [cytosol]

1067. N-(2-Methyl-3-Chloro-5-Hydroxyphenyl)-Anthranilic Acid  diffusion extracellular to periplasm (TLF_A_M5tex)
   N-(2-Methyl-3-Chloro-5-Hydroxyphenyl)-Anthranilic Acid [extracellular space] <-> N-(2-Methyl-3-Chloro-5-Hydroxyphenyl)-Anthranilic Acid [periplasm]

1068. Glucuronate transport in via proton symport N-(2-Methyl-3-Chloro-5-Hydroxyphenyl)-Anthranilic Acid, periplasmatic (TLF_A_M5t2pp)
   proton [periplasm] + N-(2-Methyl-3-Chloro-5-Hydroxyphenyl)-Anthranilic Acid [periplasm] -> proton [cytosol] + N-(2-Methyl-3-Chloro-5-Hydroxyphenyl)-Anthranilic Acid [cytosol]

1069. beta-glucuronidase reaction product export N-(2-Methyl-3-Chloro-5-Hydroxyphenyl)-Anthranilic Acid, periplasmatic (TLF_A_M5tepp)
   N-(2-Methyl-3-Chloro-5-Hydroxyphenyl)-Anthranilic Acid [cytosol] -> N-(2-Methyl-3-Chloro-5-Hydroxyphenyl)-Anthranilic Acid [periplasm]

1070. N-(2-Carboxy-3-Chlorophenyl)-Anthranilic Acid  diffusion extracellular to periplasm (TLF_A_M6tex)
   N-(2-Carboxy-3-Chlorophenyl)-Anthranilic Acid [extracellular space] <-> N-(2-Carboxy-3-Chlorophenyl)-Anthranilic Acid [periplasm]

1071. Glucuronate transport in via proton symport N-(2-Carboxy-3-Chlorophenyl)-Anthranilic Acid, periplasmatic (TLF_A_M6t2pp)
   proton [periplasm] + N-(2-Carboxy-3-Chlorophenyl)-Anthranilic Acid [periplasm] -> proton [cytosol] + N-(2-Carboxy-3-Chlorophenyl)-Anthranilic Acid [cytosol]

1072. N-(2-Methyl-3-Chloro-4-Metoxyphenyl)-Anthranilic Acid  diffusion extracellular to periplasm (TLF_A_M9tex)
   N-(2-Methyl-3-Chloro-4-Metoxyphenyl)-Anthranilic Acid [extracellular space] <-> N-(2-Methyl-3-Chloro-4-Metoxyphenyl)-Anthranilic Acid [periplasm]

1073. Glucuronate transport in via proton symport N-(2-Methyl-3-Chloro-4-Metoxyphenyl)-Anthranilic Acid, periplasmatic (TLF_A_M9t2pp)
   proton [periplasm] + N-(2-Methyl-3-Chloro-4-Metoxyphenyl)-Anthranilic Acid [periplasm] -> proton [cytosol] + N-(2-Methyl-3-Chloro-4-Metoxyphenyl)-Anthranilic Acid [cytosol]

1074. beta-glucuronidase reaction product export Tolfenamic Acid, periplasmatic (TLF_Atepp)
   Tolfenamic Acid [cytosol] -> Tolfenamic Acid [periplasm]

1075. Tolfenamic Acid diffusion extracellular to periplasm (TLF_Atex)
   Tolfenamic Acid [extracellular space] <-> Tolfenamic Acid [periplasm]

1076. Telmisartan Glucuronide diffusion extracellular to periplasm (TLMS_GLCtex)
   Telmisartan Glucuronide [extracellular space] <-> Telmisartan Glucuronide [periplasm]

1077. Glucuronate transport in via proton symport Telmisartan Glucuronide, periplasmatic (TLMS_GLCt2pp)
   proton [periplasm] + Telmisartan Glucuronide [periplasm] -> proton [cytosol] + Telmisartan Glucuronide [cytosol]

1078. beta-glucuronidase reaction product export Telmisartan, periplasmatic (TLMStepp)
   Telmisartan [cytosol] -> Telmisartan [periplasm]

1079. Telmisartan diffusion extracellular to periplasm (TLMStex)
   Telmisartan [extracellular space] <-> Telmisartan [periplasm]

1080. beta-glucuronidase reaction product export thiomethyl-conjugate-acetaminophen, periplasmatic (TMACMPtepp)
   thiomethyl-conjugate-acetaminophen [cytosol] -> thiomethyl-conjugate-acetaminophen [periplasm]

1081. thiomethyl-conjugate-acetaminophen diffusion extracellular to periplasm (TMACMPtex)
   thiomethyl-conjugate-acetaminophen [extracellular space] <-> thiomethyl-conjugate-acetaminophen [periplasm]

1082. Trimethylamine N-oxide diffusion extracellular to periplasm (TMAOtex)
   Trimethylamine N-oxide [extracellular space] <-> Trimethylamine N-oxide [periplasm]

1083. trimethylamine diffusion extracellular to periplasm (TMAtex)
   trimethylamine [extracellular space] <-> trimethylamine [periplasm]

1084. Tolcapone N-Acetyl Amino Glucuronide diffusion extracellular to periplasm (TOLCP_AC_GLCtex)
   Tolcapone N-Acetyl Amino Glucuronide [extracellular space] <-> Tolcapone N-Acetyl Amino Glucuronide [periplasm]

1085. Glucuronate transport in via proton symport Tolcapone N-Acetyl Amino Glucuronide, periplasmatic (TOLCP_AC_GLCt2pp)
   proton [periplasm] + Tolcapone N-Acetyl Amino Glucuronide [periplasm] -> proton [cytosol] + Tolcapone N-Acetyl Amino Glucuronide [cytosol]

1086. beta-glucuronidase reaction product export Tolcapone N-Acetyl Amino Metabolite, periplasmatic (TOLCP_ACtepp)
   Tolcapone N-Acetyl Amino Metabolite [cytosol] -> Tolcapone N-Acetyl Amino Metabolite [periplasm]

1087. Tolcapone N-Acetyl Amino Metabolite diffusion extracellular to periplasm (TOLCP_ACtex)
   Tolcapone N-Acetyl Amino Metabolite [extracellular space] <-> Tolcapone N-Acetyl Amino Metabolite [periplasm]

1088. Tolcapone Amine Glucuronide diffusion extracellular to periplasm (TOLCP_AM_GLCtex)
   Tolcapone Amine Glucuronide [extracellular space] <-> Tolcapone Amine Glucuronide [periplasm]

1089. Glucuronate transport in via proton symport Tolcapone Amine Glucuronide, periplasmatic (TOLCP_AM_GLCt2pp)
   proton [periplasm] + Tolcapone Amine Glucuronide [periplasm] -> proton [cytosol] + Tolcapone Amine Glucuronide [cytosol]

1090. beta-glucuronidase reaction product export Tolcapone Amine Derivative, periplasmatic (TOLCP_AMtepp)
   Tolcapone Amine Derivative [cytosol] -> Tolcapone Amine Derivative [periplasm]

1091. Tolcapone Amine Derivative diffusion extracellular to periplasm (TOLCP_AMtex)
   Tolcapone Amine Derivative [extracellular space] <-> Tolcapone Amine Derivative [periplasm]

1092. Tolcapone 3-Beta-D-Glucuronide diffusion extracellular to periplasm (TOLCP_GLCtex)
   Tolcapone 3-Beta-D-Glucuronide [extracellular space] <-> Tolcapone 3-Beta-D-Glucuronide [periplasm]

1093. Glucuronate transport in via proton symport Tolcapone 3-Beta-D-Glucuronide, periplasmatic (TOLCP_GLCt2pp)
   proton [periplasm] + Tolcapone 3-Beta-D-Glucuronide [periplasm] -> proton [cytosol] + Tolcapone 3-Beta-D-Glucuronide [cytosol]

1094. beta-glucuronidase reaction product export Tolcapone?Ñ?è, periplasmatic (TOLCPtepp)
   Tolcapone [cytosol] -> Tolcapone [periplasm]

1095. Tolcapone?Ñ?è diffusion extracellular to periplasm (TOLCPtex)
   Tolcapone [extracellular space] <-> Tolcapone [periplasm]

1096. beta-glucuronidase reaction product export Tempol Hydroxylamine, periplasmatic (TPNOHtepp)
   Tempol Hydroxylamine [cytosol] -> Tempol Hydroxylamine [periplasm]

1097. Tempol Hydroxylamine diffusion extracellular to periplasm (TPNOHtex)
   Tempol Hydroxylamine [extracellular space] <-> Tempol Hydroxylamine [periplasm]

1098. Tempol 1-O-Glucuronide And 4-O-Glucoside diffusion extracellular to periplasm (TPNO_1GLC_4Gtex)
   Tempol 1-O-Glucuronide And 4-O-Glucoside [extracellular space] <-> Tempol 1-O-Glucuronide And 4-O-Glucoside [periplasm]

1099. Glucuronate transport in via proton symport Tempol 1-O-Glucuronide And 4-O-Glucoside, periplasmatic (TPNO_1GLC_4Gt2pp)
   proton [periplasm] + Tempol 1-O-Glucuronide And 4-O-Glucoside [periplasm] -> proton [cytosol] + Tempol 1-O-Glucuronide And 4-O-Glucoside [cytosol]

1100. Tempol 4-O-Glucuronide diffusion extracellular to periplasm (TPNO_4GLCtex)
   Tempol 4-O-Glucuronide [extracellular space] <-> Tempol 4-O-Glucuronide [periplasm]

1101. Glucuronate transport in via proton symport Tempol 4-O-Glucuronide, periplasmatic (TPNO_4GLCt2pp)
   proton [periplasm] + Tempol 4-O-Glucuronide [periplasm] -> proton [cytosol] + Tempol 4-O-Glucuronide [cytosol]

1102. beta-glucuronidase reaction product export Tempol 4-O-Glucoside, periplasmatic (TPNO_4Gtepp)
   Tempol 4-O-Glucoside [cytosol] -> Tempol 4-O-Glucoside [periplasm]

1103. Tempol 4-O-Glucoside diffusion extracellular to periplasm (TPNO_4Gtex)
   Tempol 4-O-Glucoside [extracellular space] <-> Tempol 4-O-Glucoside [periplasm]

1104. Trehalose diffusion extracellular to periplasm (TREtex)
   Trehalose [extracellular space] <-> Trehalose [periplasm]

1105. trehalose transport via PEP:Pyr PTS, periplasmatic (TREptspp), EC 2.7.1.69
   Phosphoenolpyruvate [cytosol] + Trehalose [periplasm] -> Pyruvate [cytosol] + alpha,alpha-Trehalose 6-phosphate [cytosol]

1106. L-tryptophan diffusion extracellular to periplasm (TRP_Ltex)
   L-tryptophan [extracellular space] <-> L-tryptophan [periplasm]

1107. L-tryptophan reversible transport via proton symport, periplasmatic (TRPt2rpp)
   proton [periplasm] + L-tryptophan [periplasm] <-> proton [cytosol] + L-tryptophan [cytosol]

1108. thiomethyl-sulphoxide-acetaminophen-glucuronide diffusion extracellular to periplasm (TSACMGLUCtex)
   thiomethyl-sulphoxide-acetaminophen-glucuronide [extracellular space] <-> thiomethyl-sulphoxide-acetaminophen-glucuronide [periplasm]

1109. Glucuronate transport in via proton symport thiomethyl-sulphoxide-acetaminophen-glucuronide, periplasmatic (TSACMGLUCt2pp)
   proton [periplasm] + thiomethyl-sulphoxide-acetaminophen-glucuronide [periplasm] -> proton [cytosol] + thiomethyl-sulphoxide-acetaminophen-glucuronide [cytosol]

1110. thiosulfate(2-) diffusion extracellular to periplasm (TSULtex)
   thiosulfate(2-) [extracellular space] <-> thiosulfate(2-) [periplasm]

1111. thiosulfate transport via ABC system, periplasmatic (TSULabcpp), EC 3.6.3.25
   ATP [cytosol] + Water [cytosol] + thiosulfate(2-) [periplasm] -> ADP [cytosol] + proton [cytosol] + hydrogenphosphate [cytosol] + thiosulfate(2-) [cytosol]

1112. tetradecanoate (n-C14:0) diffusion extracellular to periplasm (TTDCAtex)
   tetradecanoate (n-C14:0) [extracellular space] <-> tetradecanoate (n-C14:0) [periplasm]

1113. Tetradecanoate transport via proton symport, periplasmatic (TTDCAt2pp)
   proton [periplasm] + tetradecanoate (n-C14:0) [periplasm] -> proton [cytosol] + tetradecanoate (n-C14:0) [cytosol]

1114. L-tyrosine diffusion extracellular to periplasm (TYR_Ltex)
   L-tyrosine [extracellular space] <-> L-tyrosine [periplasm]

1115. L-tyrosine reversible transport via proton symport, periplasmatic (TYRt2rpp)
   proton [periplasm] + L-tyrosine [periplasm] <-> proton [cytosol] + L-tyrosine [cytosol]

1116. uracil diffusion extracellular to periplasm (URAtex)
   uracil [extracellular space] <-> uracil [periplasm]

1117. uracil transport in via proton symport, periplasmatic (URAt2pp)
   proton [periplasm] + uracil [periplasm] -> proton [cytosol] + uracil [cytosol]

1118. Uridine diffusion extracellular to periplasm (URItex)
   Uridine [extracellular space] <-> Uridine [periplasm]

1119. Uridine Transport in via Proton Symport Reversible, periplasmatic (URIt2rpp)
   proton [periplasm] + Uridine [periplasm] <-> proton [cytosol] + Uridine [cytosol]

1120. Uridine Transport in via Sodium Symport, periplasmatic (URIt4pp)
   Sodium [periplasm] + Uridine [periplasm] -> Sodium [cytosol] + Uridine [cytosol]

1121. L-valine diffusion extracellular to periplasm (VAL_Ltex)
   L-valine [extracellular space] <-> L-valine [periplasm]

1122. L-valine transport via ABC system, periplasmatic (VALabcpp)
   ATP [cytosol] + Water [cytosol] + L-valine [periplasm] -> ADP [cytosol] + proton [cytosol] + hydrogenphosphate [cytosol] + L-valine [cytosol]

1123. L-valine reversible transport via proton symport, periplasmatic (VALt2rpp)
   proton [periplasm] + L-valine [periplasm] <-> proton [cytosol] + L-valine [cytosol]

1124. Xanthine diffusion extracellular to periplasm (XANtex)
   Xanthine [extracellular space] <-> Xanthine [periplasm]

1125. xanthine transport in via proton symport, periplasmatic (XANt2pp)
   proton [periplasm] + Xanthine [periplasm] -> proton [cytosol] + Xanthine [cytosol]

1126. aldehydo-D-xylose diffusion extracellular to periplasm (XYL_Dtex)
   aldehydo-D-xylose [extracellular space] <-> aldehydo-D-xylose [periplasm]

1127. D-xylose transport via ABC system, periplasmatic (XYLabcpp)
   ATP [cytosol] + Water [cytosol] + aldehydo-D-xylose [periplasm] -> ADP [cytosol] + proton [cytosol] + hydrogenphosphate [cytosol] + aldehydo-D-xylose [cytosol]

1128. D-Xylose Reversible Transport, periplasmatic (XYLtpp)
   aldehydo-D-xylose [periplasm] <-> aldehydo-D-xylose [cytosol]

1129. Zinc diffusion extracellular to periplasm (ZN2tex)
   Zinc [extracellular space] <-> Zinc [periplasm]

1130. zinc transport via ABC system, periplasmatic (ZNabcpp), EC 3.6.3.5
   ATP [cytosol] + Water [cytosol] + Zinc [periplasm] -> ADP [cytosol] + proton [cytosol] + hydrogenphosphate [cytosol] + Zinc [cytosol]